BIN_10_SEED_model (celawson87/reverseEcology): Phenylalanine, tyrosine and tryptophan biosynthesis
Organism: an organism or community that the file does not name
17 reactions and 15 genes.
The model file names no subsystems; reactions are grouped by the subsystem or pathway that their identifiers have in BiGG, VMH, KEGG or MetaCyc, so a group may be only a fragment of its pathway.

1. Phosphoenolpyruvate:D-erythrose-4-phosphate (rxn01332_c0), EC 2.5.1.54
   D-Erythrose4-phosphate + H2O + Phosphoenolpyruvate → DAHP + H+ + Phosphate  (cytosol_0)
   Genes: unknown genes and kb|g.261665.CDS.429

2. 2-Dehydro-3-deoxy-D-arabino-heptonate 7-phosphate phosphate-lyase (rxn02212_c0), EC 4.6.1.3
   DAHP → H+ + 5-Dehydroquinate + Phosphate  (cytosol_0)
   Genes: kb|g.261665.CDS.1074

3. 3-Dehydroquinate hydro-lyase (rxn02213_c0), EC 4.2.1.10
   5-Dehydroquinate → H2O + 3-Dehydroshikimate  (cytosol_0)
   Genes: kb|g.261665.CDS.1073

4. Shikimate:NADP+ 5-oxidoreductase (rxn01740_c0), EC 1.1.1.25
   NADP + Shikimate ⇌ H+ + 3-Dehydroshikimate + NADPH  (cytosol_0)
   Genes: kb|g.261665.CDS.1078

5. L-arogenate:NAD+ oxidoreductase (rxn00525_c0), EC 1.3.1.79
   Pretyrosine + NAD → CO2 + NADH + L-Tyrosine  (cytosol_0)
   Genes: kb|g.261665.CDS.381

6. 1-(2-Carboxyphenylamino)-1-deoxy-D-ribulose-5-phosphate (rxn02507_c0), EC 4.1.1.48
   H+ + 1-(2-carboxyphenylamino)-1-deoxyribulose 5-phosphate → Indoleglycerol phosphate + H2O + CO2  (cytosol_0)
   Genes: kb|g.261665.CDS.963

7. (1S,2R)-1-C-(indol-3-yl)glycerol 3-phosphate (rxn01682_c0), EC 4.2.1.20
   Indoleglycerol phosphate ⇌ Glyceraldehyde3-phosphate + indol  (cytosol_0)
   Genes: kb|g.261665.CDS.965 and kb|g.261665.CDS.964

8. L-Serine hydro-lyase (adding indoleglycerol-phosphate) (rxn00474_c0), EC 4.2.1.20
   indol + L-Serine → L-Tryptophan + H2O  (cytosol_0)
   Genes: kb|g.261665.CDS.965 and kb|g.261665.CDS.964

9. L-arogenate:NAD+ oxidoreductase (rxn00526_c0), EC 1.3.1.79
   NADP + Pretyrosine → CO2 + L-Tyrosine + NADPH  (cytosol_0)
   Genes: kb|g.261665.CDS.381

10. ATP:shikimate 3-phosphotransferase (rxn01739_c0), EC 2.7.1.71
   ATP + Shikimate ⇌ 3-phosphoshikimate + ADP  (cytosol_0)
   Genes: kb|g.261665.CDS.1075

11. Phosphoenolpyruvate:3-phosphoshikimate (rxn02476_c0), EC 2.5.1.19
   3-phosphoshikimate + Phosphoenolpyruvate ⇌ 5-O--1-Carboxyvinyl-3-phosphoshikimate + H+ + Phosphate  (cytosol_0)
   Genes: kb|g.261665.CDS.415

12. 5-O-(1-Carboxyvinyl)-3-phosphoshikimate phosphate-lyase (rxn01255_c0), EC 4.2.3.5
   5-O--1-Carboxyvinyl-3-phosphoshikimate → H+ + Phosphate + Chorismate  (cytosol_0)
   Genes: kb|g.261665.CDS.1076

13. Chorismate pyruvate-lyase (amino-accepting) (rxn00726_c0), EC 4.1.3.27
   NH3 + Chorismate → H+ + Pyruvate + H2O + Anthranilate  (cytosol_0)
   Genes: unknown gene and kb|g.261665.CDS.962

14. N-(5-Phospho-D-ribosyl)anthranilate:pyrophosphate (rxn00791_c0), EC 2.4.2.18
   Anthranilate + PRPP → N-5-phosphoribosyl-anthranilate + PPi  (cytosol_0)
   Genes: kb|g.261665.CDS.1032

15. Chorismate pyruvate-lyase (amino-accepting) (rxn00727_c0), EC 4.1.3.27
   L-Glutamine + Chorismate → H+ + Pyruvate + L-Glutamate + Anthranilate  (cytosol_0)
   Genes: unknown gene and kb|g.261665.CDS.962

16. Chorismate pyruvatemutase (rxn01256_c0), EC 5.4.99.5
   Chorismate → Prephenate  (cytosol_0)
   Genes: kb|g.261665.CDS.383

17. Prephenate hydro-lyase (decarboxylating) (rxn01000_c0), EC 4.2.1.91
   Prephenate + H+ → H2O + CO2 + Phenylpyruvate  (cytosol_0)
   Genes: kb|g.261665.CDS.509